Path2Models BMID000000141760: Glyoxylate and dicarboxylate metabolism
Organism: Escherichia coli (strain ATCC 8739 / DSM 1576 / Crooks)
39 reactions and 82 genes.
The model assigns no subsystems; reactions are grouped by the KEGG pathway of their KEGG reaction, so a group may be only a fragment of its pathway. Arrows are two-way because the pipeline did not curate directions.

reaction | equation | compartment | EC | gene rule | PMID
isocitrate hydro-lyase (cis-aconitate-forming) | H2O + cis-aconitate(3-) <=> isocitrate(3-) | intracellular | 4.2.1.3 | EcolC_2350 or EcolC_2891 or EcolC_3541 | -
isocitrate glyoxylate-lyase (succinate-forming) | isocitrate(3-) <=> succinate(2-) + glyoxylate | intracellular | 4.1.3.1 | EcolC_4015 | -
acetyl-CoA:glyoxylate C-acetyltransferase (thioester-hydrolysing, carboxymethyl-forming) | H2O + acetyl-CoA(4-) + glyoxylate <=> H(+) + CoA + (S)-malate | intracellular | 2.3.3.9, 4.1.3.2 | EcolC_0725 or EcolC_4016 or MetaCyc_GI3G_738_MONOMER or MetaCyc_GI3G_4105_MONOMER | -
(S)-malate:NAD+ oxidoreductase | H(+) + NADH(2-) + oxaloacetate <=> NAD(+) + (S)-malate | intracellular | 1.1.1.299, 1.1.1.37, 1.1.1.38 | EcolC_0470 or MetaCyc_GI3G_1200_MONOMER | -
D-Glycerate:NAD+ 2-oxidoreductase | H(+) + NADH(2-) + 3-hydroxypyruvate <=> D-glycerate + NAD(+) | intracellular | 1.1.1.26, 1.1.1.29, 1.1.1.79, 1.1.1.81 | EcolC_2566 | -
ATP:(R)-glycerate 3-phosphotransferase | H(+) + 3-phospho-D-glycerate + ADP <=> D-glycerate + ATP | intracellular | 2.7.1.31 | EcolC_0576 or EcolC_3109 or MetaCyc_GI3G_587_MONOMER or MetaCyc_GI3G_3180_MONOMER | -
D-Glycerate:NADP+ 2-oxidoreductase | H(+) + 3-hydroxypyruvate + NADPH <=> D-glycerate + NADP(+) | intracellular | 1.1.1.79, 1.1.1.81, 1.1.1.92 | EcolC_2566 | -
(R)-Glycerate:NAD+ oxidoreductase | H(+) + NADH(2-) + 2-hydroxy-3-oxopropanoate <=> D-glycerate + NAD(+) | intracellular | 1.1.1.-, 1.1.1.60 | EcolC_0575 or EcolC_3113 | -
(R)-Glycerate:NADP+ oxidoreductase | H(+) + 2-hydroxy-3-oxopropanoate + NADPH <=> D-glycerate + NADP(+) | intracellular | 1.1.1.60 | EcolC_0575 or EcolC_3113 or MetaCyc_GI3G_586_MONOMER or MetaCyc_GI3G_997_MONOMER or MetaCyc_GI3G_3184_MONOMER | -
glycolate:NADP+ oxidoreductase | H(+) + NADPH + glyoxylate <=> glycolate + NADP(+) | intracellular | 1.1.1.26, 1.1.1.79 | EcolC_2566 or EcolC_0721 or EcolC_0722 or EcolC_0723 | -
Glycolate:oxygen 2-oxidoreductase | hydrogen peroxide + glyoxylate <=> glycolate + dioxygen | intracellular | 1.1.3.-, 1.1.3.15 | EcolC_0721 or EcolC_0722 or EcolC_0723 or EcolC_2566 | -
glycolaldehyde:NAD+ oxidoreductase | H2O + glycolaldehyde + NAD(+) <=> 2 H(+) + NADH(2-) + glycolate | intracellular | 1.2.1.21 | EcolC_2243 | -
2-Phosphoglycolate phosphohydrolase | H2O + 2-phosphonatoglycolate(3-) <=> glycolate + phosphate | intracellular | 3.1.3.18 | EcolC_0328 or MetaCyc_GI3G_330_MONOMER | -
Glycolate:NAD+ oxidoreductase | H(+) + NADH(2-) + glyoxylate <=> glycolate + NAD(+) | intracellular | 1.1.1.26, 1.1.1.29, 1.1.1.79 | EcolC_0721 or EcolC_0722 or EcolC_0723 or EcolC_2566 | -
glycolate:acceptor 2-oxidoreductase | AH2 + glyoxylate <=> glycolate + an oxidized electron acceptor | intracellular | 1.1.99.14 | EcolC_0721 or EcolC_0722 or EcolC_0723 or EcolC_2566 or MetaCyc_GI3G_734_MONOMER or MetaCyc_GI3G_736_MONOMER | -
Formate:NAD+ oxidoreductase | formate + NAD(+) <=> NADH(2-) + CO(2) | intracellular | 1.2.1.2 | EcolC_2181 or EcolC_2182 or EcolC_2183 or EcolC_3948 or EcolC_4123 or EcolC_4125 or EcolC_4126 or MetaCyc_GI3G_1013_MONOMER or MetaCyc_GI3G_2228_MONOMER or MetaCyc_GI3G_4038_MONOMER or MetaCyc_GI3G_4225_MONOMER or MetaCyc_GI3G_2229_MONOMER or MetaCyc_GI3G_4224_MONOMER | -
oxalyl-CoA carboxy-lyase (formyl-CoA-forming) | H(+) + oxalyl-CoA(5-) <=> CO(2) + formyl-CoA(4-) | intracellular | 4.1.1.8 | EcolC_1296 | -
glyoxylate carboxy-lyase (dimerizing; tartronate-semialdehyde-forming) | H(+) + 2 glyoxylate <=> CO(2) + 2-hydroxy-3-oxopropanoate | intracellular | 4.1.1.47 | EcolC_3115 or MetaCyc_GI3G_3186_MONOMER | -
hydroxypyruvate aldose-ketose-isomerase | 3-hydroxypyruvate <=> 2-hydroxy-3-oxopropanoate | intracellular | 5.3.1.22 | EcolC_3114 or MetaCyc_GI3G_3185_MONOMER | -
glycine synthase | glycine + (6S)-5,6,7,8-tetrahydrofolate + NAD(+) <=> NADH(2-) + CO(2) + NH4(+) + (6R)-5,10-methylenetetrahydrofolate | intracellular | 1.4.4.2, 1.8.1.4, 2.1.2.10 | EcolC_0805 or EcolC_0804 or MetaCyc_GI3G_819_MONOMER | -
Formate:ferricytochrome-b1 oxidoreductase | H(+) + CO(2) + ferrocytochrome b1 <=> formate + ferricytochrome b1 | intracellular | 1.2.2.1 | MetaCyc_GI3G_2228_MONOMER or MetaCyc_GI3G_4038_MONOMER or MetaCyc_GI3G_4225_MONOMER | -
10-Formyltetrahydrofolate amidohydrolase | H2O + 10-formyltetrahydrofolate(2-) <=> H(+) + formate + (6S)-5,6,7,8-tetrahydrofolate | intracellular | 3.5.1.10 | EcolC_2395 or MetaCyc_GI3G_2441_MONOMER | -
5,10-Methylenetetrahydrofolate:glycine hydroxymethyltransferase | (6R)-5,10-methylenetetrahydrofolate + H2O + glycine <=> L-serine + (6S)-5,6,7,8-tetrahydrofolate | intracellular | 2.1.2.1 | EcolC_1126 or EcolC_0804 or MetaCyc_GI3G_1157_MONOMER | -
L-Serine:glyoxylate aminotransferase | L-serine + glyoxylate <=> glycine + 3-hydroxypyruvate | intracellular | 2.6.1.45 | EcolC_1126 | -
1,2-Ethanediol:NAD+ oxidoreductase | H(+) + NADH(2-) + glycolaldehyde <=> ethylene glycol + NAD(+) | intracellular | 1.1.1.77 | EcolC_0913 | -
meso-tartrate:NAD+ oxidoreductase | H(+) + NADH(2-) + 2-hydroxy-3-oxosuccinate(2-) <=> (2R,3S)-tartrate + NAD(+) | intracellular | 1.1.1.93, 1.3.1.7 | EcolC_1833 | -
R06180 | H(+) + NADH(2-) + 2-hydroxy-3-oxosuccinate(2-) <=> NAD(+) + L-tartrate | intracellular | 1.1.1.93 | EcolC_1833 | -
(R,R)-tartrate hydro-lyase (oxaloacetate-forming) | H2O + oxaloacetate <=> L-tartrate | intracellular | 4.2.1.32, 4.2.1.81 | EcolC_0637 or EcolC_0638 or MetaCyc_GI3G_650_MONOMER | -
L-Glutamate:ammonia ligase (ADP-forming) | H(+) + L-glutamine zwitterion + ADP + phosphate <=> NH4(+) + ATP + L-glutamate | intracellular | 6.3.1.2 | EcolC_4146 or EcolC_2134 or EcolC_3131 or MetaCyc_GI3G_2374_MONOMER or MetaCyc_GI3G_4246_MONOMER | -
L-glutamate:ferredoxin oxidoreductase (transaminating) | 2 H(+) + 2 reduced ferredoxin + 2-oxoglutarate + L-glutamine zwitterion <=> 2 oxidized ferredoxin + 2 L-glutamate | intracellular | 1.4.7.1 | MetaCyc_GI3G_496_MONOMER or MetaCyc_GI3G_497_MONOMER | -
hydrogen-peroxide:hydrogen-peroxide oxidoreductase | 2 H2O + dioxygen <=> 2 hydrogen peroxide | intracellular | 1.11.1.21, 1.11.1.6 | EcolC_1900 or MetaCyc_GI3G_4174_MONOMER or MetaCyc_GI3G_1943_MONOMER | -
D-Ribulose 1,5-bisphosphate oxygenase | 2 H(+) + 3-phospho-D-glycerate + 2-phosphonatoglycolate(3-) <=> D-ribulose 1,5-bisphosphate(4-) + dioxygen | intracellular | 4.1.1.-, 4.1.1.39 | EcolC_4178 | -
Glyoxylate:NADP+ oxidoreductase (CoA-oxalylating) | H(+) + NADPH + oxalyl-CoA(5-) <=> CoA + NADP(+) + glyoxylate | intracellular | 1.2.1.17 | - | -
4-hydroxy-2-oxoglutarate glyoxylate-lyase (pyruvate-forming) | pyruvate + glyoxylate <=> 4-hydroxy-2-oxoglutarate(2-) | intracellular | 4.1.1.3, 4.1.2.14, 4.1.3.16 | EcolC_1782 or MetaCyc_GI3G_1825_MONOMER | -
citrate hydro-lyase (cis-aconitate-forming) | H2O + cis-aconitate(3-) <=> citrate | intracellular | 4.2.1.3, 4.2.1.4 | EcolC_2350 or EcolC_2891 or EcolC_3541 or MetaCyc_GI3G_2396_MONOMER or MetaCyc_GI3G_3623_MONOMER | -
acetyl-CoA:oxaloacetate C-acetyltransferase (thioester-hydrolysing) | H2O + acetyl-CoA(4-) + oxaloacetate <=> H(+) + CoA + citrate | intracellular | 2.3.3.1, 2.3.3.3, 4.1.3.7 | EcolC_2935 or EcolC_3027 or EcolC_3028 or EcolC_3029 or MetaCyc_GI3G_2998_MONOMER | -
Acetyl-CoA:acetyl-CoA C-acetyltransferase | CoA + acetoacetyl-CoA(4-) <=> 2 acetyl-CoA(4-) | intracellular | 2.3.1.16, 2.3.1.9 | EcolC_0871 or EcolC_1426 | -
(R)-Methylmalonyl-CoA CoA-carbonylmutase | succinyl-CoA(5-) <=> (R)-methylmalonyl-CoA(5-) | intracellular | 5.4.99.2 | EcolC_0793 | -
(3R)-3-Hydroxybutanoyl-CoA hydro-lyase | H2O + crotonoyl-CoA(4-) <=> (R)-3-hydroxybutanoyl-CoA(4-) | intracellular | 1.1.1.36, 4.2.1.55 | MetaCyc_GI3G_2308_MONOMER | -

Genes: EcolC_2350, EcolC_2891, EcolC_3541, MetaCyc_GI3G_2396_MONOMER, MetaCyc_GI3G_3623_MONOMER, EcolC_2935, EcolC_3027, EcolC_3028, EcolC_3029, MetaCyc_GI3G_2998_MONOMER, EcolC_0470, MetaCyc_GI3G_1200_MONOMER, EcolC_0871, EcolC_1426, EcolC_4146, EcolC_2134, EcolC_3131, MetaCyc_GI3G_2374_MONOMER, MetaCyc_GI3G_4246_MONOMER, EcolC_0576, EcolC_3109, MetaCyc_GI3G_587_MONOMER, MetaCyc_GI3G_3180_MONOMER, EcolC_1126, EcolC_0804, MetaCyc_GI3G_1157_MONOMER, EcolC_2566, EcolC_0793, EcolC_0725, EcolC_4016, MetaCyc_GI3G_738_MONOMER, MetaCyc_GI3G_4105_MONOMER, EcolC_3114, MetaCyc_GI3G_3185_MONOMER, EcolC_1782, MetaCyc_GI3G_1825_MONOMER, EcolC_4015, EcolC_2395, MetaCyc_GI3G_2441_MONOMER, EcolC_1296, EcolC_0721, EcolC_0722, EcolC_0723, EcolC_2181, EcolC_2182, EcolC_2183, EcolC_3948, EcolC_4123, EcolC_4125, EcolC_4126, MetaCyc_GI3G_1013_MONOMER, MetaCyc_GI3G_2228_MONOMER, MetaCyc_GI3G_4038_MONOMER, MetaCyc_GI3G_4225_MONOMER, MetaCyc_GI3G_2229_MONOMER, MetaCyc_GI3G_4224_MONOMER, EcolC_2243, EcolC_0913, EcolC_0575, EcolC_3113, MetaCyc_GI3G_586_MONOMER, MetaCyc_GI3G_997_MONOMER, MetaCyc_GI3G_3184_MONOMER, EcolC_3115, MetaCyc_GI3G_3186_MONOMER, EcolC_1833, EcolC_0637, EcolC_0638, MetaCyc_GI3G_650_MONOMER, EcolC_0328, MetaCyc_GI3G_330_MONOMER, EcolC_0805, MetaCyc_GI3G_819_MONOMER, EcolC_1900, MetaCyc_GI3G_4174_MONOMER, MetaCyc_GI3G_1943_MONOMER, EcolC_4178, MetaCyc_GI3G_734_MONOMER, MetaCyc_GI3G_736_MONOMER, MetaCyc_GI3G_496_MONOMER, MetaCyc_GI3G_497_MONOMER, MetaCyc_GI3G_2308_MONOMER